One subsystem of model_modified (SysBioChalmers/EnzymeConstrained_humanModels), a genome-scale metabolic model of Homo sapiens: 2446 reactions and 523 genes (part 8 of 13).

reaction | equation | compartment | EC | gene rule | PMID
HMR 1744 | 5beta-cholestan-3alpha,7alpha,12alpha,24(S)-tetrol [cytosol] -> 5beta-cholestan-3alpha,7alpha,12alpha,24(S)-tetrol [mitochondria] | several | - | - | 12543708
HMR 1745 | 5beta-cholestan-3alpha,7alpha,24(S)-triol [cytosol] -> 5beta-cholestan-3alpha,7alpha,24(S)-triol [mitochondria] | several | - | - | 12543708
HMR 1752 | tetraHCA [mitochondria] -> tetraHCA [cytosol] | several | - | - | 12543708
HMR 1753 | 3,7,24THCA [mitochondria] -> 3,7,24THCA [cytosol] | several | - | - | 12543708
HMR 1758 | 25(R)TetraHCA-CoA [cytosol] -> 25(R)TetraHCA-CoA [peroxisome] | several | - | - | 12543708
HMR 1759 | 3,7,24THCA-CoA [cytosol] -> 3,7,24THCA-CoA [peroxisome] | several | - | - | 12543708
HMR 1764 | 27-hydroxycholesterol [cytosol] <-> 27-hydroxycholesterol [mitochondria] | several | - | - | -
HMR_1855 | Na+ [extracellular] + taurocholate [extracellular] -> Na+ [cytosol] + taurocholate [cytosol] | several | - | SLC10A1 | 6469982
HMR_4271 | NADH [mitochondria] + NADP+ [mitochondria] + H+ [inner mitochondria] -> H+ [mitochondria] + NAD+ [mitochondria] + NADPH [mitochondria] | several | 1.6.1.1, 1.6.1.2 | NNT | 10216162, 12223207
HMR_0004 | 1-acylglycerol-chylomicron pool [extracellular] -> 1-acylglycerol-chylomicron pool [cytosol] | several | - | - | -
HMR_0006 | VLDL -> 10385 TAG-VLDL pool + VLDL remnant | extracellular | 3.1.1.34, 3.1.1.23 | MGLL or ABHD12 or SDC1 or HSPG2 or ABHD6 or LPL or GPIHBP1 | -
HMR_0007 | H2O + TAG-VLDL pool -> 1,2-diacylglycerol-VLDL pool + fatty acid-VLDL pool | extracellular | 3.1.1.34 | LPL | -
Lipoprotein Lipase | 1,2-diacylglycerol-VLDL pool + H2O -> 1-acylglycerol-VLDL pool + fatty acid-VLDL pool | extracellular | 3.1.1.34 | LPL | -
HMR_0009 | 1-acylglycerol-VLDL pool [extracellular] -> 1-acylglycerol-VLDL pool [cytosol] | several | - | - | -
HMR_5241 | VLDL remnant [extracellular] -> VLDL remnant [lysosome] | several | - | LDLR | -
HMR 0015 | NEFA blood pool in -> 0.0048 (10Z)-heptadecenoic acid + 0.0016 (11Z,14Z)-eicosadienoic acid + 0.0016 (11Z,14Z,17Z)-eicosatrienoic acid + 0.0001 (13Z)-eicosenoic acid + 0.0001 (13Z)-octadecenoic acid + 0.0001 (13Z,16Z)-docosadienoic acid + 0.0001 (4Z,7Z,10Z,13Z,16Z)-DPA + 0.0001 (6Z,9Z)-octadecadienoic acid + 0.0001 (6Z,9Z,12Z,15Z,18Z)-TPA + 0.0001 (6Z,9Z,12Z,15Z,18Z,21Z)-THA + 0.0001 (7Z)-octadecenoic acid + 0.0001 (7Z)-tetradecenoic acid + 0.0001 (9E)-tetradecenoic acid + 0.0001 (9Z,12Z,15Z,18Z)-TTA + 0.0001 (9Z,12Z,15Z,18Z,21Z)-TPA + 0.0001 10,13,16,19-docosatetraenoic acid + 0.0001 10,13,16-docosatriynoic acid + 0.0001 12,15,18,21-tetracosatetraenoic acid + 0.0001 13,16,19-docosatrienoic acid + 0.0001 7-palmitoleic acid + 0.0001 8,11-eicosadienoic acid + 0.0001 9-eicosenoic acid + 0.0001 9-heptadecylenic acid + 0.0017 adrenic acid + 0.0137 arachidonate + 0.0007 behenic acid + 0.0005 cerotic acid + 0.0001 cis-cetoleic acid + 0.0002 cis-erucic acid + 0.0001 cis-gondoic acid + 0.0001 cis-vaccenic acid + 0.0046 DHA + 0.0025 dihomo-gamma-linolenate + 0.0019 DPA + 0.0011 eicosanoate + 0.0001 elaidate + 0.002 EPA + 0.0048 gamma-linolenate + 0.0001 henicosanoic acid + 0.0034 lauric acid + 0.0012 lignocerate + 0.071 linoleate + 0.0005 linolenate + 0.0056 margaric acid + 0.0005 mead acid + 0.0283 myristic acid + 0.0003 nervonic acid + 0.0001 nonadecylic acid + 0.3746 oleate + 0.0001 omega-3-arachidonic acid + 0.2949 palmitate + 0.0686 palmitolate + 0.003 pentadecylic acid + 0.0001 physeteric acid + 0.1031 stearate + 0.0001 stearidonic acid + 0.0002 tricosanoic acid + 0.0001 tridecylic acid + 0.0001 ximenic acid | extracellular | - | - | -
HMR 0240 | (10Z)-heptadecenoic acid [extracellular] -> (10Z)-heptadecenoic acid [cytosol] | several | - | SLC27A6 or FABP3 or SLC27A1 or CD36 or SLC27A3 or FABP2 or FABP1 or FABP7 or FABP5 or SLC27A4 or FABP6 or FABP4 or FABP12 or FABP9 | -
HMR 0428 | (11Z,14Z)-eicosadienoic acid [extracellular] -> (11Z,14Z)-eicosadienoic acid [cytosol] | several | - | SLC27A6 or FABP3 or SLC27A1 or CD36 or SLC27A3 or FABP2 or FABP1 or FABP7 or FABP5 or SLC27A4 or FABP6 or FABP4 or FABP12 or FABP9 | -
HMR 0431 | (11Z,14Z)-eicosadienoic acid [cytosol] + ATP [cytosol] + H2O [cytosol] -> (11Z,14Z)-eicosadienoic acid [extracellular] + ADP [cytosol] + Pi [cytosol] | several | - | ABCA1 | -
HMR 0380 | (11Z,14Z,17Z)-eicosatrienoic acid [extracellular] -> (11Z,14Z,17Z)-eicosatrienoic acid [cytosol] | several | - | SLC27A6 or FABP3 or SLC27A1 or CD36 or SLC27A3 or FABP2 or FABP1 or FABP7 or FABP5 or SLC27A4 or FABP6 or FABP4 or FABP12 or FABP9 | -
HMR 0383 | (11Z,14Z,17Z)-eicosatrienoic acid [cytosol] + ATP [cytosol] + H2O [cytosol] -> (11Z,14Z,17Z)-eicosatrienoic acid [extracellular] + ADP [cytosol] + Pi [cytosol] | several | - | ABCA1 | -
HMR 0288 | (13Z)-eicosenoic acid [extracellular] -> (13Z)-eicosenoic acid [cytosol] | several | - | SLC27A6 or FABP3 or SLC27A1 or CD36 or SLC27A3 or FABP2 or FABP1 or FABP7 or FABP5 or SLC27A4 or FABP6 or FABP4 or FABP12 or FABP9 | -
HMR 0254 | (13Z)-octadecenoic acid [extracellular] -> (13Z)-octadecenoic acid [cytosol] | several | - | SLC27A6 or FABP3 or SLC27A1 or CD36 or SLC27A3 or FABP2 or FABP1 or FABP7 or FABP5 or SLC27A4 or FABP6 or FABP4 or FABP12 or FABP9 | -
HMR 0432 | (13Z,16Z)-docosadienoic acid [extracellular] -> (13Z,16Z)-docosadienoic acid [cytosol] | several | - | SLC27A6 or FABP3 or SLC27A1 or CD36 or SLC27A3 or FABP2 or FABP1 or FABP7 or FABP5 or SLC27A4 or FABP6 or FABP4 or FABP12 or FABP9 | -
HMR 0435 | (13Z,16Z)-docosadienoic acid [cytosol] + ATP [cytosol] + H2O [cytosol] -> (13Z,16Z)-docosadienoic acid [extracellular] + ADP [cytosol] + Pi [cytosol] | several | - | ABCA1 | -
HMR_0424 | (4Z,7Z,10Z,13Z,16Z)-DPA [extracellular] -> (4Z,7Z,10Z,13Z,16Z)-DPA [cytosol] | several | - | SLC27A6 or FABP3 or SLC27A1 or CD36 or SLC27A3 or FABP2 or FABP1 or FABP7 or FABP5 or SLC27A4 or FABP6 or FABP4 or FABP12 or FABP9 | -
HMR 0427 | (4Z,7Z,10Z,13Z,16Z)-DPA [cytosol] + ATP [cytosol] + H2O [cytosol] -> (4Z,7Z,10Z,13Z,16Z)-DPA [extracellular] + ADP [cytosol] + Pi [cytosol] | several | - | ABCA1 | -
HMR_0274 | (6Z,9Z)-octadecadienoic acid [extracellular] -> (6Z,9Z)-octadecadienoic acid [cytosol] | several | - | SLC27A6 or FABP3 or SLC27A1 or CD36 or SLC27A3 or FABP2 or FABP1 or FABP7 or FABP5 or SLC27A4 or FABP6 or FABP4 or FABP12 or FABP9 | -
HMR_0420 | (6Z,9Z,12Z,15Z,18Z)-TPA [extracellular] -> (6Z,9Z,12Z,15Z,18Z)-TPA [cytosol] | several | - | SLC27A6 or FABP3 or SLC27A1 or CD36 or SLC27A3 or FABP2 or FABP1 or FABP7 or FABP5 or SLC27A4 or FABP6 or FABP4 or FABP12 or FABP9 | -
HMR 0423 | (6Z,9Z,12Z,15Z,18Z)-TPA [cytosol] + ATP [cytosol] + H2O [cytosol] -> (6Z,9Z,12Z,15Z,18Z)-TPA [extracellular] + ADP [cytosol] + Pi [cytosol] | several | - | ABCA1 | -
HMR_0372 | (6Z,9Z,12Z,15Z,18Z,21Z)-THA [extracellular] -> (6Z,9Z,12Z,15Z,18Z,21Z)-THA [cytosol] | several | - | SLC27A6 or FABP3 or SLC27A1 or CD36 or SLC27A3 or FABP2 or FABP1 or FABP7 or FABP5 or SLC27A4 or FABP6 or FABP4 or FABP12 or FABP9 | -
HMR 0375 | (6Z,9Z,12Z,15Z,18Z,21Z)-THA [cytosol] + ATP [cytosol] + H2O [cytosol] -> (6Z,9Z,12Z,15Z,18Z,21Z)-THA [extracellular] + ADP [cytosol] + Pi [cytosol] | several | - | ABCA1 | -
HMR 0270 | (7Z)-octadecenoic acid [extracellular] -> (7Z)-octadecenoic acid [cytosol] | several | - | SLC27A6 or FABP3 or SLC27A1 or CD36 or SLC27A3 or FABP2 or FABP1 or FABP7 or FABP5 or SLC27A4 or FABP6 or FABP4 or FABP12 or FABP9 | -
HMR 0203 | (7Z)-tetradecenoic acid [extracellular] -> (7Z)-tetradecenoic acid [cytosol] | several | - | SLC27A6 or FABP3 or SLC27A1 or CD36 or SLC27A3 or FABP2 or FABP1 or FABP7 or FABP5 or SLC27A4 or FABP6 or FABP4 or FABP12 or FABP9 | -
HMR_0199 | (9E)-tetradecenoic acid [extracellular] -> (9E)-tetradecenoic acid [cytosol] | several | - | SLC27A6 or FABP3 or SLC27A1 or CD36 or SLC27A3 or FABP2 or FABP1 or FABP7 or FABP5 or SLC27A4 or FABP6 or FABP4 or FABP12 or FABP9 | -
HMR_0416 | (9Z,12Z,15Z,18Z)-TTA [extracellular] -> (9Z,12Z,15Z,18Z)-TTA [cytosol] | several | - | SLC27A6 or FABP3 or SLC27A1 or CD36 or SLC27A3 or FABP2 or FABP1 or FABP7 or FABP5 or SLC27A4 or FABP6 or FABP4 or FABP12 or FABP9 | -
HMR 0419 | (9Z,12Z,15Z,18Z)-TTA [cytosol] + ATP [cytosol] + H2O [cytosol] -> (9Z,12Z,15Z,18Z)-TTA [extracellular] + ADP [cytosol] + Pi [cytosol] | several | - | ABCA1 | -
HMR_0368 | (9Z,12Z,15Z,18Z,21Z)-TPA [extracellular] -> (9Z,12Z,15Z,18Z,21Z)-TPA [cytosol] | several | - | SLC27A6 or FABP3 or SLC27A1 or CD36 or SLC27A3 or FABP2 or FABP1 or FABP7 or FABP5 or SLC27A4 or FABP6 or FABP4 or FABP12 or FABP9 | -
HMR 0371 | (9Z,12Z,15Z,18Z,21Z)-TPA [cytosol] + ATP [cytosol] + H2O [cytosol] -> (9Z,12Z,15Z,18Z,21Z)-TPA [extracellular] + ADP [cytosol] + Pi [cytosol] | several | - | ABCA1 | -
HMR 0388 | 10,13,16,19-docosatetraenoic acid [extracellular] -> 10,13,16,19-docosatetraenoic acid [cytosol] | several | - | SLC27A6 or FABP3 or SLC27A1 or CD36 or SLC27A3 or FABP2 or FABP1 or FABP7 or FABP5 or SLC27A4 or FABP6 or FABP4 or FABP12 or FABP9 | -
HMR 0391 | 10,13,16,19-docosatetraenoic acid [cytosol] + ATP [cytosol] + H2O [cytosol] -> 10,13,16,19-docosatetraenoic acid [extracellular] + ADP [cytosol] + Pi [cytosol] | several | - | ABCA1 | -
HMR 0436 | 10,13,16-docosatriynoic acid [extracellular] -> 10,13,16-docosatriynoic acid [cytosol] | several | - | SLC27A6 or FABP3 or SLC27A1 or CD36 or SLC27A3 or FABP2 or FABP1 or FABP7 or FABP5 or SLC27A4 or FABP6 or FABP4 or FABP12 or FABP9 | -
HMR 0439 | 10,13,16-docosatriynoic acid [cytosol] + ATP [cytosol] + H2O [cytosol] -> 10,13,16-docosatriynoic acid [extracellular] + ADP [cytosol] + Pi [cytosol] | several | - | ABCA1 | -
HMR 0392 | 12,15,18,21-tetracosatetraenoic acid [extracellular] -> 12,15,18,21-tetracosatetraenoic acid [cytosol] | several | - | SLC27A6 or FABP3 or SLC27A1 or CD36 or SLC27A3 or FABP2 or FABP1 or FABP7 or FABP5 or SLC27A4 or FABP6 or FABP4 or FABP12 or FABP9 | -
HMR 0395 | 12,15,18,21-tetracosatetraenoic acid [cytosol] + ATP [cytosol] + H2O [cytosol] -> 12,15,18,21-tetracosatetraenoic acid [extracellular] + ADP [cytosol] + Pi [cytosol] | several | - | ABCA1 | -
HMR 0384 | 13,16,19-docosatrienoic acid [extracellular] -> 13,16,19-docosatrienoic acid [cytosol] | several | - | SLC27A6 or FABP3 or SLC27A1 or CD36 or SLC27A3 or FABP2 or FABP1 or FABP7 or FABP5 or SLC27A4 or FABP6 or FABP4 or FABP12 or FABP9 | -
HMR 0387 | 13,16,19-docosatrienoic acid [cytosol] + ATP [cytosol] + H2O [cytosol] -> 13,16,19-docosatrienoic acid [extracellular] + ADP [cytosol] + Pi [cytosol] | several | - | ABCA1 | -
HMR 0232 | 7-palmitoleic acid [extracellular] -> 7-palmitoleic acid [cytosol] | several | - | SLC27A6 or FABP3 or SLC27A1 or CD36 or SLC27A3 or FABP2 or FABP1 or FABP7 or FABP5 or SLC27A4 or FABP6 or FABP4 or FABP12 or FABP9 | -
HMR 0300 | 8,11-eicosadienoic acid [extracellular] -> 8,11-eicosadienoic acid [cytosol] | several | - | SLC27A6 or FABP3 or SLC27A1 or CD36 or SLC27A3 or FABP2 or FABP1 or FABP7 or FABP5 or SLC27A4 or FABP6 or FABP4 or FABP12 or FABP9 | -
HMR 0296 | 9-eicosenoic acid [extracellular] -> 9-eicosenoic acid [cytosol] | several | - | SLC27A6 or FABP3 or SLC27A1 or CD36 or SLC27A3 or FABP2 or FABP1 or FABP7 or FABP5 or SLC27A4 or FABP6 or FABP4 or FABP12 or FABP9 | -
HMR 0244 | 9-heptadecylenic acid [extracellular] -> 9-heptadecylenic acid [cytosol] | several | - | SLC27A6 or FABP3 or SLC27A1 or CD36 or SLC27A3 or FABP2 or FABP1 or FABP7 or FABP5 or SLC27A4 or FABP6 or FABP4 or FABP12 or FABP9 | -
HMR_0412 | adrenic acid [extracellular] -> adrenic acid [cytosol] | several | - | SLC27A6 or FABP3 or SLC27A1 or CD36 or SLC27A3 or FABP2 or FABP1 or FABP7 or FABP5 or SLC27A4 or FABP6 or FABP4 or FABP12 or FABP9 | -
HMR 0415 | adrenic acid [cytosol] + ATP [cytosol] + H2O [cytosol] -> ADP [cytosol] + adrenic acid [extracellular] + Pi [cytosol] | several | - | ABCA1 | -
HMR_8944 | adrenic acid [extracellular] + Na+ [extracellular] -> adrenic acid [cytosol] + Na+ [cytosol] | several | 6.2.1.- | SLC27A6 or SLC27A1 or SLC27A3 or SLC27A4 | -
HMR_0312 | behenic acid [extracellular] -> behenic acid [cytosol] | several | - | SLC27A6 or FABP3 or SLC27A1 or CD36 or SLC27A3 or FABP2 or FABP1 or FABP7 or FABP5 or SLC27A4 or FABP6 or FABP4 or FABP12 or FABP9 | -
HMR_0340 | cerotic acid [extracellular] -> cerotic acid [cytosol] | several | - | SLC27A6 or FABP3 or SLC27A1 or CD36 or SLC27A3 or FABP2 or FABP1 or FABP7 or FABP5 or SLC27A4 or FABP6 or FABP4 or FABP12 or FABP9 | -
HMR 0343 | ATP [cytosol] + cerotic acid [cytosol] + H2O [cytosol] -> ADP [cytosol] + cerotic acid [extracellular] + Pi [cytosol] | several | - | ABCA1 | -
HMR 0322 | cis-cetoleic acid [extracellular] -> cis-cetoleic acid [cytosol] | several | - | SLC27A6 or FABP3 or SLC27A1 or CD36 or SLC27A3 or FABP2 or FABP1 or FABP7 or FABP5 or SLC27A4 or FABP6 or FABP4 or FABP12 or FABP9 | -
HMR 0325 | ATP [cytosol] + cis-cetoleic acid [cytosol] + H2O [cytosol] -> ADP [cytosol] + cis-cetoleic acid [extracellular] + Pi [cytosol] | several | - | ABCA1 | -
HMR_0318 | cis-erucic acid [extracellular] -> cis-erucic acid [cytosol] | several | - | SLC27A6 or FABP3 or SLC27A1 or CD36 or SLC27A3 or FABP2 or FABP1 or FABP7 or FABP5 or SLC27A4 or FABP6 or FABP4 or FABP12 or FABP9 | -
HMR 0321 | ATP [cytosol] + cis-erucic acid [cytosol] + H2O [cytosol] -> ADP [cytosol] + cis-erucic acid [extracellular] + Pi [cytosol] | several | - | ABCA1 | -
HMR 0292 | cis-gondoic acid [extracellular] -> cis-gondoic acid [cytosol] | several | - | SLC27A6 or FABP3 or SLC27A1 or CD36 or SLC27A3 or FABP2 or FABP1 or FABP7 or FABP5 or SLC27A4 or FABP6 or FABP4 or FABP12 or FABP9 | -
Transport of 11-Cis-Eicosenoate | ATP [cytosol] + cis-gondoic acid [cytosol] + H2O [cytosol] -> ADP [cytosol] + cis-gondoic acid [extracellular] + H+ [cytosol] + Pi [cytosol] | several | - | - | 24653705, 9831619, 5555776, 23104810
HMR_0258 | cis-vaccenic acid [extracellular] -> cis-vaccenic acid [cytosol] | several | - | SLC27A6 or FABP3 or SLC27A1 or CD36 or SLC27A3 or FABP2 or FABP1 or FABP7 or FABP5 or SLC27A4 or FABP6 or FABP4 or FABP12 or FABP9 | -
HMR_0376 | DHA [extracellular] -> DHA [cytosol] | several | - | SLC27A6 or FABP3 or SLC27A1 or CD36 or SLC27A3 or FABP2 or FABP1 or FABP7 or FABP5 or SLC27A4 or FABP6 or FABP4 or FABP12 or FABP9 | -
HMR_0379 | ATP [cytosol] + DHA [cytosol] + H2O [cytosol] -> ADP [cytosol] + DHA [extracellular] + Pi [cytosol] | several | - | ABCA1 | -
HMR_8945 | DHA [extracellular] + Na+ [extracellular] -> DHA [cytosol] + Na+ [cytosol] | several | 6.2.1.- | SLC27A6 or SLC27A1 or SLC27A3 or SLC27A4 | -
HMR_0404 | dihomo-gamma-linolenate [extracellular] -> dihomo-gamma-linolenate [cytosol] | several | - | SLC27A6 or FABP3 or SLC27A1 or CD36 or SLC27A3 or FABP2 or FABP1 or FABP7 or FABP5 or SLC27A4 or FABP6 or FABP4 or FABP12 or FABP9 | 12856180, 12883891, 11023036, 1554704, 18021224, 4553030, 793184, 8725559, 8781017, 12739169
HMR_0407 | ATP [cytosol] + dihomo-gamma-linolenate [cytosol] + H2O [cytosol] -> ADP [cytosol] + dihomo-gamma-linolenate [extracellular] + Pi [cytosol] | several | - | ABCA1 | 16858612
HMR_0364 | DPA [extracellular] -> DPA [cytosol] | several | - | SLC27A6 or FABP3 or SLC27A1 or CD36 or SLC27A3 or FABP2 or FABP1 or FABP7 or FABP5 or SLC27A4 or FABP6 or FABP4 or FABP12 or FABP9 | -
HMR 0367 | ATP [cytosol] + DPA [cytosol] + H2O [cytosol] -> ADP [cytosol] + DPA [extracellular] + Pi [cytosol] | several | - | ABCA1 | -
HMR_8942 | eicosanoate [extracellular] + Na+ [extracellular] -> eicosanoate [cytosol] + Na+ [cytosol] | several | 6.2.1.- | SLC27A6 or SLC27A1 or SLC27A3 or SLC27A4 | -
HMR_0266 | elaidate [extracellular] -> elaidate [cytosol] | several | - | SLC27A6 or FABP3 or SLC27A1 or CD36 or SLC27A3 or FABP2 or FABP1 or FABP7 or FABP5 or SLC27A4 or FABP6 or FABP4 or FABP12 or FABP9 | 12856180, 12883891, 11023036, 1554704, 18021224, 4553030, 793184, 8725559, 8781017, 12739169
HMR_0360 | EPA [extracellular] -> EPA [cytosol] | several | - | SLC27A6 or FABP3 or SLC27A1 or CD36 or SLC27A3 or FABP2 or FABP1 or FABP7 or FABP5 or SLC27A4 or FABP6 or FABP4 or FABP12 or FABP9 | -
HMR 0363 | ATP [cytosol] + EPA [cytosol] + H2O [cytosol] -> ADP [cytosol] + EPA [extracellular] + Pi [cytosol] | several | - | ABCA1 | -
HMR_2575 | EPA [cytosol] <-> EPA [peroxisome] | several | - | - | -
HMR_2564 | EPA [cytosol] <-> EPA [nucleus] | several | - | - | -
Prostaglandin-Endoperoxide Synthase | EPA + H+ + NADPH + O2 -> (18R)-HEPE + H2O + NADP+ | cytosol | 1.14.99.1 | PTGS2 or PTGS1 | -
HMR_0400 | gamma-linolenate [extracellular] -> gamma-linolenate [cytosol] | several | - | SLC27A6 or FABP3 or SLC27A1 or CD36 or SLC27A3 or FABP2 or FABP1 or FABP7 or FABP5 or SLC27A4 or FABP6 or FABP4 or FABP12 or FABP9 | 12883891, 12856180, 11023036, 1554704, 18021224, 4553030, 793184, 8725559, 8781017, 12739169
HMR_0403 | ATP [cytosol] + gamma-linolenate [cytosol] + H2O [cytosol] -> ADP [cytosol] + gamma-linolenate [extracellular] + Pi [cytosol] | several | - | ABCA1 | 16858612
HMR 0308 | henicosanoic acid [extracellular] -> henicosanoic acid [cytosol] | several | - | SLC27A6 or FABP3 or SLC27A1 or CD36 or SLC27A3 or FABP2 or FABP1 or FABP7 or FABP5 or SLC27A4 or FABP6 or FABP4 or FABP12 or FABP9 | -
HMR_0187 | lauric acid [extracellular] -> lauric acid [cytosol] | several | - | SLC27A6 or FABP3 or SLC27A1 or CD36 or SLC27A3 or FABP2 or FABP1 or FABP7 or FABP5 or SLC27A4 or FABP6 or FABP4 or FABP12 or FABP9 | 12856180, 12883891, 11023036, 1554704, 18021224, 4553030, 793184, 8725559, 8781017, 12739169
HMR_0330 | lignocerate [extracellular] -> lignocerate [cytosol] | several | - | SLC27A6 or FABP3 or SLC27A1 or CD36 or SLC27A3 or FABP2 or FABP1 or FABP7 or FABP5 or SLC27A4 or FABP6 or FABP4 or FABP12 or FABP9 | 12856180, 12883891, 11023036, 1554704, 18021224, 4553030, 793184, 8725559, 8781017, 12739169
HMR_0335 | ATP [cytosol] + H2O [cytosol] + lignocerate [cytosol] -> ADP [cytosol] + lignocerate [extracellular] + Pi [cytosol] | several | - | ABCA1 | 16858612
HMR_8946 | lignocerate [extracellular] + Na+ [extracellular] -> lignocerate [cytosol] + Na+ [cytosol] | several | 6.2.1.- | SLC27A6 or SLC27A1 or SLC27A3 or SLC27A4 | -
Lignocerate Transport by FATP | ATP [cytosol] + CoA [cytosol] + lignocerate [extracellular] -> AMP [cytosol] + PPi [cytosol] + tetracosanoyl-CoA [cytosol] | several | - | SLC27A1 or SLC27A2 | -
HMR_3019 | tetracosanoyl-CoA [cytosol] <-> tetracosanoyl-CoA [peroxisome] | several | - | ABCD1 | -
HMR_0396 | linoleate [extracellular] -> linoleate [cytosol] | several | - | SLC27A6 or FABP3 or SLC27A1 or CD36 or SLC27A3 or FABP2 or FABP1 or FABP7 or FABP5 or SLC27A4 or FABP6 or FABP4 or FABP12 or FABP9 | 12883891, 12856180, 11023036, 1554704, 18021224, 4553030, 793184, 8725559, 8781017, 12739169
HMR_0399 | ATP [cytosol] + H2O [cytosol] + linoleate [cytosol] -> ADP [cytosol] + linoleate [extracellular] + Pi [cytosol] | several | - | ABCA1 | 16858612
Uptake of Linoleic Acid | ATP [cytosol] + CoA [cytosol] + linoleate [extracellular] -> AMP [cytosol] + linoleoyl-CoA [cytosol] + PPi [cytosol] | several | - | SLC27A4 | 10518211, 20086080, 12856180
HMR_3013 | ATP [cytosol] + H2O [cytosol] + linoleoyl-CoA [cytosol] -> ADP [cytosol] + linoleoyl-CoA [peroxisome] + Pi [cytosol] | several | - | IDH3G or PDZD4 or ABCD1 or SLC6A8 or PNCK or DUSP9 or SSR4 or SRPK3 or BCAP31 or PLXNB3 or L1CAM | 18619829
ATP-Binding Cassette (ABC) Tcdb:3.A.1.203.3 | ATP [cytosol] + H2O [cytosol] + linoleoyl-CoA [cytosol] -> ADP [cytosol] + H+ [cytosol] + linoleoyl-CoA [peroxisome] + Pi [cytosol] | several | - | ABCD1 | 18619829
HMR_0348 | linolenate [extracellular] -> linolenate [cytosol] | several | - | SLC27A6 or FABP3 or SLC27A1 or CD36 or SLC27A3 or FABP2 or FABP1 or FABP7 or FABP5 or SLC27A4 or FABP6 or FABP4 or FABP12 or FABP9 | 12883891, 12856180, 11023036, 1554704, 18021224, 4553030, 793184, 8725559, 8781017, 12739169
HMR_0351 | ATP [cytosol] + H2O [cytosol] + linolenate [cytosol] -> ADP [cytosol] + linolenate [extracellular] + Pi [cytosol] | several | - | ABCA1 | 16858612
HMR_0236 | margaric acid [extracellular] -> margaric acid [cytosol] | several | - | SLC27A6 or FABP3 or SLC27A1 or CD36 or SLC27A3 or FABP2 or FABP1 or FABP7 or FABP5 or SLC27A4 or FABP6 or FABP4 or FABP12 or FABP9 | -
HMR 0304 | mead acid [extracellular] -> mead acid [cytosol] | several | - | SLC27A6 or FABP3 or SLC27A1 or CD36 or SLC27A3 or FABP2 or FABP1 or FABP7 or FABP5 or SLC27A4 or FABP6 or FABP4 or FABP12 or FABP9 | -
HMR_0195 | myristic acid [extracellular] -> myristic acid [cytosol] | several | - | SLC27A6 or FABP3 or SLC27A1 or CD36 or SLC27A3 or FABP2 or FABP1 or FABP7 or FABP5 or SLC27A4 or FABP6 or FABP4 or FABP12 or FABP9 | 12856180, 12883891, 11023036, 1554704, 18021224, 4553030, 793184, 8725559, 8781017, 12739169
HMR_0018 | cholesterol [cytosol] <-> cholesterol [extracellular] | several | - | NPC1L1 | -
HMR 0019 | cholesterol-ester pool [extracellular] -> cholesterol-ester pool [lysosome] | several | - | SCARB1 | -
HMR 0164 | valeric acid [extracellular] <-> valeric acid [cytosol] | several | - | SLC27A6 or FABP3 or SLC27A1 or CD36 or SLC27A3 or FABP2 or FABP1 or FABP7 or FABP5 or SLC27A4 or FABP6 or FABP4 or FABP12 or FABP9 | -
HMR 0167 | hexanoic acid [extracellular] <-> hexanoic acid [cytosol] | several | - | SLC27A6 or FABP3 or SLC27A1 or CD36 or SLC27A3 or FABP2 or FABP1 or FABP7 or FABP5 or SLC27A4 or FABP6 or FABP4 or FABP12 or FABP9 | -
HMR 0170 | heptylic acid [extracellular] <-> heptylic acid [cytosol] | several | - | SLC27A6 or FABP3 or SLC27A1 or CD36 or SLC27A3 or FABP2 or FABP1 or FABP7 or FABP5 or SLC27A4 or FABP6 or FABP4 or FABP12 or FABP9 | -
HMR_0173 | octanoic acid [extracellular] <-> octanoic acid [cytosol] | several | - | SLC27A6 or FABP3 or SLC27A1 or CD36 or SLC27A3 or FABP2 or FABP1 or FABP7 or FABP5 or SLC27A4 or FABP6 or FABP4 or FABP12 or FABP9 | -
HMR 0176 | nonanoic acid [extracellular] <-> nonanoic acid [cytosol] | several | - | SLC27A6 or FABP3 or SLC27A1 or CD36 or SLC27A3 or FABP2 or FABP1 or FABP7 or FABP5 or SLC27A4 or FABP6 or FABP4 or FABP12 or FABP9 | -
HMR_0179 | decanoic acid [extracellular] <-> decanoic acid [cytosol] | several | - | SLC27A6 or FABP3 or SLC27A1 or CD36 or SLC27A3 or FABP2 or FABP1 or FABP7 or FABP5 or SLC27A4 or FABP6 or FABP4 or FABP12 or FABP9 | 12856180, 12883891, 11023036, 1554704, 18021224, 4553030, 793184, 8725559, 8781017, 12739169
HMR 0183 | undecylic acid [extracellular] <-> undecylic acid [cytosol] | several | - | SLC27A6 or FABP3 or SLC27A1 or CD36 or SLC27A3 or FABP2 or FABP1 or FABP7 or FABP5 or SLC27A4 or FABP6 or FABP4 or FABP12 or FABP9 | -
HMR_0470 | ATP [cytosol] + bile-PC pool [cytosol] + H2O [cytosol] -> ADP [cytosol] + bile-PC pool [extracellular] + Pi [cytosol] | several | - | ABCB4 | 12663868, 16622704, 17404808
HMR_0476 | ATP [cytosol] + H2O [cytosol] + PC-LD pool [cytosol] -> ADP [cytosol] + PC-LD pool [extracellular] + Pi [cytosol] | several | - | ABCB4 or ABCA1 | 16858612
HMR 0770 | glucosylceramide pool [cytosol] <-> glucosylceramide pool [extracellular] | several | - | GLTP | -
HMR_1911 | ATP [cytosol] + cholesterol [cytosol] + H2O [cytosol] -> ADP [cytosol] + cholesterol [extracellular] + Pi [cytosol] | several | - | ABCG5 or ABCG8 or ABCG1 or ABCA1 | 12663868, 16622704, 17404808
HMR_1919 | cholesterol + PAPS -> cholesterol-sulfate + PAP | cytosol | 2.8.2.2 | SULT2B1 | -
HMR 7949 | cholesterol-sulfate [cytosol] <-> cholesterol-sulfate [endoplasmic reticulum] | several | - | - | -
HMR_3858 | D-lactate [extracellular] + H+ [extracellular] -> D-lactate [cytosol] + H+ [cytosol] | several | - | SLC16A8 or SLC16A6 or SLC16A7 or SLC16A3 or SLC16A1 or SLC16A4 or SLC16A5 | -
HMR_8513 | D-lactate [cytosol] + H+ [cytosol] <-> D-lactate [mitochondria] + H+ [mitochondria] | several | - | SLC16A1 | -
HMR_3959 | O2- [cytosol] <-> O2- [extracellular] | several | - | - | -
HMR_4063 | pyridoxal-phosphate [cytosol] <-> pyridoxal-phosphate [extracellular] | several | - | - | 14977409
HMR_4721 | Na+ [extracellular] + pantothenate [extracellular] -> Na+ [cytosol] + pantothenate [cytosol] | several | - | SLC5A6 | 10334869, 12603856, 17024033, 9516450
HMR_4847 | adenine [cytosol] <-> adenine [extracellular] | several | - | SLC29A2 | 12838422, 168203, 3728675, 8438778, 12006583, 14747464, 16595656, 17187757, 17279066, 6778226, 7479738, 7419607, 1260500
HMR_4848 | hypoxanthine [cytosol] <-> hypoxanthine [extracellular] | several | - | SLC29A2 | 12838422, 168203, 3728675, 8438778, 12006583, 14747464, 16595656, 17187757, 17279066, 6778226, 7479738, 7419607, 1260500
HMR_4873 | NH3 [cytosol] <-> NH3 [extracellular] | several | - | RHAG | 3888072
HMR_4882 | uracil [cytosol] <-> uracil [extracellular] | several | - | SLC29A2 | 12838422, 168203, 3728675, 8438778, 12006583, 14747464, 16595656, 17187757, 17279066, 6778226, 7479738, 7419607, 1260500
HMR_4885 | H2O [cytosol] <-> H2O [extracellular] | several | - | AQP6 or SLC5A1 or AQP8 or AQP10 or AQP5 or AQP7 or AQP3 or AQP2 or AQP4 or AQP1 or AQP7B | 3888072, 4684694
HMR_4896 | O2 [cytosol] <-> O2 [extracellular] | several | - | - | -
HMR_4910 | 3 Na+ [extracellular] + Pi [extracellular] -> 3 Na+ [cytosol] + Pi [cytosol] | several | - | SLC17A2 or SLC17A3 or SLC17A1 or SLC34A1 or SLC17A4 or SLC34A2 | 12750889, 12759754, 12806205, 12811560
HMR_4911 | 3 Na+ [extracellular] + 2 Pi [extracellular] -> 3 Na+ [cytosol] + 2 Pi [cytosol] | several | - | SLC20A1 or SLC20A2 | -
HMR_4912 | 2 Na+ [extracellular] + Pi [extracellular] -> 2 Na+ [cytosol] + Pi [cytosol] | several | - | SLC20A1 or SLC20A2 or SLC34A3 | -
HMR_4919 | CO2 [cytosol] <-> CO2 [extracellular] | several | - | - | 3888072, 911815
HMR_4938 | 3 Na+ [extracellular] + succinate [extracellular] -> 3 Na+ [cytosol] + succinate [cytosol] | several | - | SLC13A3 | 12739168, 12915942
HMR_4939 | 2 Na+ [extracellular] + succinate [extracellular] -> 2 Na+ [cytosol] + succinate [cytosol] | several | - | SLC13A2 | -
HMR_4947 | UTP [cytosol] <-> UTP [extracellular] | several | - | - | 179827, 9305892
HMR_4949 | urea [cytosol] <-> urea [extracellular] | several | - | AQP9 or SLC14A2 or SLC14A1 | 10505683, 10747366, 11546670, 12571750, 12856182, 8514890, 9124577
HMR_8861 | H2O [cytosol] + urea [cytosol] <-> H2O [extracellular] + urea [extracellular] | several | - | SLC14A2 or SLC14A1 | -
HMR_4980 | thymine [cytosol] <-> thymine [extracellular] | several | - | SLC29A2 | 12838422, 168203, 3728675, 8438778, 12006583, 14747464, 16595656, 17187757, 17279066, 6778226, 7479738, 7419607, 1260500
HMR_4985 | guanine [cytosol] <-> guanine [extracellular] | several | - | SLC29A2 | 12838422, 168203, 3728675, 8438778, 12006583, 14747464, 16595656, 17187757, 17279066, 6778226, 7479738, 7419607, 1260500
HMR_4994 | spermidine [cytosol] <-> spermidine [extracellular] | several | - | SLC22A1 | 1526979
HMR_4996 | glucosamine [extracellular] -> glucosamine [cytosol] | several | - | SLC2A1 or SLC2A2 or SLC2A4 | 12750891
HMR_5000 | ethanol [cytosol] <-> ethanol [extracellular] | several | - | - | -
HMR_5005 | bilirubin [extracellular] + Na+ [extracellular] -> bilirubin [cytosol] + Na+ [cytosol] | several | - | CP | 11023036, 1554704, 18021224, 4553030, 8725559
HMR_5010 | pyridoxamine [cytosol] <-> pyridoxamine [extracellular] | several | - | - | 14977409
HMR_5013 | spermine [cytosol] <-> spermine [extracellular] | several | - | SLC22A1 | 1526979
HMR_5021 | ascorbate [extracellular] + Na+ [extracellular] -> ascorbate [cytosol] + Na+ [cytosol] | several | - | SLC23A2 or SLC23A1 | 14977409
HMR_5023 | NH4+ [cytosol] <-> NH4+ [extracellular] | several | - | RHAG | -
HMR_5206 | apoA1 [cytosol] <-> apoA1 [extracellular] | several | - | - | 15976321, 16680030
HMR_5204 | apoA1 [extracellular] -> apoA1 [lysosome] | several | - | - | 12006608
HMR_5237 | LDL remnant [extracellular] -> LDL remnant [lysosome] | several | - | - | -
HMR_5246 | chylomicron remnant [extracellular] -> chylomicron remnant [lysosome] | several | - | LDLR | -
HMR_5295 | ATP [cytosol] + H2O [cytosol] + K+ [extracellular] + Na+ [cytosol] -> ADP [cytosol] + K+ [cytosol] + Na+ [extracellular] + Pi [cytosol] | several | 3.6.3.9 | ATP1A2 or ATP1B3 or ATP1B4 or ATP1A3 or ATP1B2 or ATP1A4 or FXYD2 or ATP1B1 or ATP1A1 | 2835623, 6258180
HMR_5303 | ATP [cytosol] <-> ATP [extracellular] | several | - | - | 10913128, 11147574, 11557556, 12269403, 14613890, 15210701, 15958381, 17124168, 179827, 18697206, 3031070, 3244197, 9305892
HMR_5328 | aspartate [extracellular] + Na+ [extracellular] -> aspartate [cytosol] + Na+ [cytosol] | several | - | SLC1A3 or SLC1A6 or SLC1A1 or SLC1A2 or SLC25A20 | 10823827
HMR_5413 | H+ [extracellular] + Pi [extracellular] -> H+ [cytosol] + Pi [cytosol] | several | - | SLC20A1 or SLC20A2 | -
HMR_5429 | ATP [cytosol] + H2O [cytosol] + 2 K+ [extracellular] + 3 Na+ [cytosol] -> ADP [cytosol] + 2 K+ [cytosol] + 3 Na+ [extracellular] + Pi [cytosol] | several | - | ATP1A2 or ATP1B3 or ATP1B4 or ATP1A3 or ATP1B2 or ATP1A4 or FXYD2 or ATP1B1 or ATP1A1 | -
HMR_5430 | H+ [cytosol] + Na+ [extracellular] -> H+ [extracellular] + Na+ [cytosol] | several | - | SLC9A3 or SLC9A1 or SLC9A2 or SLC9A5 or SLC9A4 or SLC9A9 | -
HMR_5433 | K+ [cytosol] -> K+ [extracellular] | several | - | ABCC8 or ABCC9 or KCNJ8 or KCNJ11 | -
HMR_5435 | 2 Na+ [extracellular] + taurolithocholate [extracellular] -> 2 Na+ [cytosol] + taurolithocholate [cytosol] | several | - | SLC10A1 or SLC10A2 | 11076396, 11819755, 17404808, 6384004
HMR_5436 | glycolithocholate [extracellular] + 2 Na+ [extracellular] -> glycolithocholate [cytosol] + 2 Na+ [cytosol] | several | - | SLC10A1 or SLC10A2 | 11076396, 11819755, 17404808, 6384004
HMR_5437 | 2 Na+ [extracellular] + tauroursodeoxycholate [extracellular] -> 2 Na+ [cytosol] + tauroursodeoxycholate [cytosol] | several | - | SLC10A1 or SLC10A2 | 11076396, 11819755, 17404808, 6384004
HMR_5438 | glycoursodeoxycholate [extracellular] + 2 Na+ [extracellular] -> glycoursodeoxycholate [cytosol] + 2 Na+ [cytosol] | several | - | SLC10A1 or SLC10A2 | 11076396, 11819755, 17404808, 6384004
HMR_5439 | 2 Na+ [extracellular] + sulfochenodeoxycholate [extracellular] -> 2 Na+ [cytosol] + sulfochenodeoxycholate [cytosol] | several | - | SLC10A1 or SLC10A2 | 11076396, 11819755, 17404808, 6384004
HMR_5447 | aspartate [extracellular] + H+ [extracellular] + K+ [cytosol] + 3 Na+ [extracellular] -> aspartate [cytosol] + H+ [cytosol] + K+ [extracellular] + 3 Na+ [cytosol] | several | - | SLC1A3 or SLC1A6 or SLC1A1 or SLC1A2 or SLC1A7 | 14530974
HMR_5451 | 2 Na+ [extracellular] + taurine [extracellular] -> 2 Na+ [cytosol] + taurine [cytosol] | several | - | SLC6A6 | -
HMR_5994 | citrate [extracellular] + Na+ [extracellular] -> citrate [cytosol] + Na+ [cytosol] | several | - | SLC13A2 or SLC13A5 | -
HMR_5995 | citrate [extracellular] + 2 Na+ [extracellular] -> citrate [cytosol] + 2 Na+ [cytosol] | several | - | SLC13A2 | -
HMR_5996 | citrate [extracellular] + 3 Na+ [extracellular] -> citrate [cytosol] + 3 Na+ [cytosol] | several | - | SLC7A6 or SLC13A3 | 12739168, 12915942
HMR_5997 | citrate [extracellular] + 4 Na+ [extracellular] -> citrate [cytosol] + 4 Na+ [cytosol] | several | - | SLC13A5 | 12915942
HMR_6057 | Na+ [extracellular] + Pi [extracellular] -> Na+ [cytosol] + Pi [cytosol] | several | - | SLC17A1 | 12811560
HMR_6059 | H+ [extracellular] + thiamin [extracellular] -> H+ [cytosol] + thiamin [cytosol] | several | - | SLC19A2 or SLC19A3 | 14770311
Thiamine Transport in via Proton Antiport | H+ [cytosol] + thiamin [extracellular] <-> H+ [extracellular] + thiamin [cytosol] | several | - | SLC19A2 or SLC19A3 | -
HMR_6247 | prostaglandin F2alpha [extracellular] -> prostaglandin F2alpha [cytosol] | several | - | SLC22A2 or SLC22A3 or SLCO2A1 or SLC22A1 | 12883891, 12856180, 11023036, 1554704, 18021224, 4553030, 793184, 8725559, 8781017, 12739169
HMR_6248 | estrone 3-sulfate [extracellular] -> estrone 3-sulfate [cytosol] | several | - | SLCO2B1 | 12883891, 12856180, 11023036, 1554704, 18021224, 4553030, 793184, 8725559, 8781017, 12739169
HMR_6249 | dehydroepiandrosterone sulfate [extracellular] -> dehydroepiandrosterone sulfate [cytosol] | several | - | ABCC11 or SLCO2B1 | 12883891, 12856180, 11023036, 1554704, 18021224, 4553030, 793184, 8725559, 8781017, 12739169
HMR_6266 | prostaglandin D2 [extracellular] -> prostaglandin D2 [cytosol] | several | - | SLCO2A1 | 12883891, 12856180, 11023036, 1554704, 18021224, 4553030, 793184, 8725559, 8781017, 12739169
HMR_6275 | ascorbate [extracellular] + 2 Na+ [extracellular] -> ascorbate [cytosol] + 2 Na+ [cytosol] | several | - | SLC23A2 or SLC23A1 | 12845532
HMR_6424 | alpha-tocotrienol [cytosol] <-> alpha-tocotrienol [extracellular] | several | - | - | -
HMR_6439 | gamma-tocotrienol [extracellular] -> gamma-tocotrienol [cytosol] | several | - | - | -
HMR_6440 | gamma-tocotrienol [cytosol] <-> gamma-tocotrienol [endoplasmic reticulum] | several | - | - | -
HMR_6462 | gamma-tocopherol [cytosol] <-> gamma-tocopherol [extracellular] | several | - | - | -
HMR_6474 | alpha-tocopherol [cytosol] <-> alpha-tocopherol [extracellular] | several | - | NPC1L1 or SCARB1 | -
HMR_6512 | FAD [cytosol] <-> FAD [extracellular] | several | - | MTREX or PHPT1 or MTMR1 or PLPP1 or TRNT1 or MTMR2 or SGPP1 or MTMR6 or PLPP2 or PLPP3 or SGPP2 | 14977409, 17466261
HMR_6516 | hydrogen-cyanide [cytosol] <-> hydrogen-cyanide [extracellular] | several | - | - | -
HMR_6628 | retinol [extracellular] -> retinol [cytosol] | several | - | RBP2 or RBP1 or STRA6 or RBP4 | -
HMR 6629 | retinol [cytosol] <-> retinol [endoplasmic reticulum] | several | - | - | -
HMR_7109 | benzo[a]pyrene [extracellular] -> benzo[a]pyrene [cytosol] | several | - | - | -
HMR_7111 | naphthalene [extracellular] -> naphthalene [cytosol] | several | - | - | -
HMR_7113 | aflatoxin B1 [extracellular] -> aflatoxin B1 [cytosol] | several | - | - | -
HMR_7115 | trichloroethene [extracellular] -> trichloroethene [cytosol] | several | - | - | -
HMR_7117 | bromobenzene [extracellular] -> bromobenzene [cytosol] | several | - | - | -
HMR_7119 | 7,12-dimethylbenz[a]anthracene [extracellular] -> 7,12-dimethylbenz[a]anthracene [cytosol] | several | - | - | -
HMR_7121 | 4-(n-nitrosomethylamino)-1-(3-pyridyl)-1-butanone [extracellular] -> 4-(n-nitrosomethylamino)-1-(3-pyridyl)-1-butanone [cytosol] | several | - | - | -
HMR_7123 | 1-nitronaphthalene [extracellular] -> 1-nitronaphthalene [cytosol] | several | - | - | -
HMR_7125 | 1,1-dichloroethylene [extracellular] -> 1,1-dichloroethylene [cytosol] | several | - | - | -
HMR_7127 | 1,2-dibromoethane [extracellular] -> 1,2-dibromoethane [cytosol] | several | - | - | -
HMR_7453 | keratan sulfate II (core 2-linked) [Golgi apparatus] -> keratan sulfate II (core 2-linked) [extracellular] | several | - | - | -
HMR_7454 | keratan sulfate II (core 2-linked) [extracellular] -> keratan sulfate II (core 2-linked) [lysosome] | several | - | - | -
HMR_7499 | chondroitin sulfate A (GalNAc4S-GlcA) proteoglycan [Golgi apparatus] -> chondroitin sulfate A (GalNAc4S-GlcA) proteoglycan [extracellular] | several | - | SLC29A2 | -
HMR_7500 | chondroitin sulfate A (GalNAc4S-GlcA) proteoglycan [extracellular] -> chondroitin sulfate A (GalNAc4S-GlcA) proteoglycan [lysosome] | several | - | - | -
HMR_7634 | 3 5-hydroxy-L-tryptophan [cytosol] + 2 ATP [cytosol] + 2 H2O [cytosol] -> 3 5-hydroxy-L-tryptophan [extracellular] + 2 ADP [cytosol] + 2 Pi [cytosol] | several | - | SLC18A1 or SLC18A2 | -

Subsystem: Transport reactions